Benzoate degradation in an organism or community that the file does not name
Subsystem of . (ModelSEED/MicrobiomeNotebooks), a genome-scale metabolic model of an organism or community that the file does not name. It holds 5 reactions and 2 genes.
The model file names no subsystems; reactions are grouped by the subsystem or pathway that their identifiers have in BiGG, VMH, KEGG or MetaCyc, so a group may be only a fragment of its pathway.

reaction | equation | compartment | EC | gene rule | PMID
4-Carboxymuconolactone carboxy-lyase | H+ + 4-Carboxymuconolactone -> CO2 + 3-oxoadipate-enol-lactone | cytosol | 4.1.1.44 | LIDFCI_10560 or LIDFCI_10565 | -
dicarboxylate 3oxoacyl-coa thiolase (c7:0) | Acetyl-CoA + Glutaryl-CoA -> CoA + 3-Ketopimelyl-CoA | cytosol | 2.3.1.- | - | -
3-hydroxypimeloyl-CoA:NAD+ oxidoreductase | 3-Ketopimelyl-CoA + NADH + H+ -> 3-Hydroxypimelyl-CoA + NAD | cytosol | 1.1.1.259 | - | -
dicarboxylate enoyl-coa hydratase (c7:0) | 3-Hydroxypimelyl-CoA -> 6-Carboxyhex-2-enoyl-CoA + H2O | cytosol | 4.2.1.- | - | -
pimeloyl-CoA:NAD+ oxidoreductase | NADH + 6-Carboxyhex-2-enoyl-CoA -> NAD + Pimeloyl-CoA | cytosol | 1.3.1.62 | - | -

Genes: LIDFCI_10560, LIDFCI_10565